# 2-Oxocarboxylic acid metabolism - Thioclava electrotropha
KEGG pathway tec01210
Organism: Thioclava electrotropha (Prokaryotes > Bacteria > Alphaproteobacteria > Thioclava)
Projected from a reference pathway through KEGG orthologs, so not all of it need apply to this organism.
Class: Pathway map

Valine/isoleucine biosynthesis, pyruvate => valine / 2-oxobutanoate => isoleucine (module M00019, complete in this genome):
1. Pyruvate => (S)-2-Acetolactate. (S)-2-Acetolactate + CO2 <=> 2 Pyruvate (R00226, EC 2.2.1.6). Catalysed by acetolactate synthase I/II/III large subunit: AKL02_008395, AKL02_013530; acetolactate synthase I/III small subunit: ilvN (AKL02_013535).
2. (S)-2-Acetolactate <=> 3-Hydroxy-3-methyl-2-oxobutanoic acid (R05071, EC 1.1.1.86). Catalysed by ketol-acid reductoisomerase: ilvC (AKL02_014540).
3. 3-Hydroxy-3-methyl-2-oxobutanoic acid => (R)-2,3-Dihydroxy-3-methylbutanoate. (R)-2,3-Dihydroxy-3-methylbutanoate + NADP+ <=> 3-Hydroxy-3-methyl-2-oxobutanoic acid + NADPH + H+ (R04440, EC 1.1.1.86). Catalysed by ketol-acid reductoisomerase: ilvC.
* Alternative to steps 2-3: (S)-2-Acetolactate => (R)-2,3-Dihydroxy-3-methylbutanoate. (R)-2,3-Dihydroxy-3-methylbutanoate + NADP+ <=> (S)-2-Acetolactate + NADPH + H+ (R04439, EC 1.1.1.86). Catalysed by ketol-acid reductoisomerase: ilvC.
4. (R)-2,3-Dihydroxy-3-methylbutanoate => 3-Methyl-2-oxobutanoic acid. (R)-2,3-Dihydroxy-3-methylbutanoate <=> 3-Methyl-2-oxobutanoic acid + H2O (R04441, EC 4.2.1.9). Catalysed by dihydroxy-acid dehydratase: ilvD (AKL02_005090).
5. 3-Methyl-2-oxobutanoic acid <=> L-Valine. L-Valine + 2-Oxoglutarate <=> 3-Methyl-2-oxobutanoic acid + L-Glutamate (R01214, EC 2.6.1.42). Catalysed by branched-chain amino acid aminotransferase: AKL02_013915, AKL02_018555, AKL02_020940.
6. New starting compound: 2-Oxobutanoate => (S)-2-Aceto-2-hydroxybutanoate. Pyruvate + 2-Oxobutanoate <=> (S)-2-Aceto-2-hydroxybutanoate + CO2 (R08648, EC 2.2.1.6). Catalysed by acetolactate synthase I/II/III large subunit: AKL02_008395, AKL02_013530; acetolactate synthase I/III small subunit: ilvN.
7. (S)-2-Aceto-2-hydroxybutanoate <=> (R)-3-Hydroxy-3-methyl-2-oxopentanoate (R05069, EC 1.1.1.86). Catalysed by ketol-acid reductoisomerase: ilvC.
8. (R)-3-Hydroxy-3-methyl-2-oxopentanoate => (R)-2,3-Dihydroxy-3-methylpentanoate. (R)-2,3-Dihydroxy-3-methylpentanoate + NADP+ <=> (R)-3-Hydroxy-3-methyl-2-oxopentanoate + NADPH + H+ (R05068, EC 1.1.1.86). Catalysed by ketol-acid reductoisomerase: ilvC.
9. (R)-2,3-Dihydroxy-3-methylpentanoate => (S)-3-Methyl-2-oxopentanoic acid. (R)-2,3-Dihydroxy-3-methylpentanoate <=> (S)-3-Methyl-2-oxopentanoic acid + H2O (R05070, EC 4.2.1.9). Catalysed by dihydroxy-acid dehydratase: ilvD.
10. (S)-3-Methyl-2-oxopentanoic acid <=> L-Isoleucine. L-Isoleucine + 2-Oxoglutarate <=> (S)-3-Methyl-2-oxopentanoic acid + L-Glutamate (R02199, EC 2.6.1.42). Catalysed by branched-chain amino acid aminotransferase: AKL02_013915, AKL02_018555, AKL02_020940.

Citrate cycle, first carbon oxidation, oxaloacetate => 2-oxoglutarate (module M00010, complete in this genome):
1. Oxaloacetate + Acetyl-CoA => Citrate. Citrate + CoA <=> Acetyl-CoA + H2O + Oxaloacetate (R00351, EC 2.3.3.1). Catalysed by citrate synthase: gltA (AKL02_013710).
2. Citrate => Isocitrate. Citrate <=> cis-Aconitate + H2O (R01325, EC 4.2.1.3). Catalysed by aconitate hydratase: acnA (AKL02_011830). Then: Isocitrate <=> cis-Aconitate + H2O (R01900, EC 4.2.1.3). Catalysed by aconitate hydratase: acnA. Alternatively: Citrate <=> Isocitrate (R01324, EC 4.2.1.3). Catalysed by aconitate hydratase: acnA.
3. Isocitrate => 2-Oxoglutarate. Isocitrate + NADP+ <=> Oxalosuccinate + NADPH + H+ (R01899, EC 1.1.1.42). Catalysed by isocitrate dehydrogenase: AKL02_010620, AKL02_010625. Then: Oxalosuccinate <=> 2-Oxoglutarate + CO2 (R00268, EC 1.1.1.42). Catalysed by isocitrate dehydrogenase: AKL02_010620, AKL02_010625. Alternatively: Isocitrate + NADP+ <=> 2-Oxoglutarate + CO2 + NADPH + H+ (R00267, EC 1.1.1.42). Catalysed by isocitrate dehydrogenase: AKL02_010620, AKL02_010625.

Ornithine biosynthesis, glutamate => ornithine (module M00028, complete in this genome):
1. L-Glutamate => N-Acetyl-L-glutamate. Acetyl-CoA + L-Glutamate <=> CoA + N-Acetyl-L-glutamate (R00259, EC 2.3.1.1). Catalysed by glutamate N-acetyltransferase / amino-acid N-acetyltransferase: argJ (AKL02_000545).
2. N-Acetyl-L-glutamate => N-Acetyl-L-glutamate 5-phosphate. ATP + N-Acetyl-L-glutamate <=> ADP + N-Acetyl-L-glutamate 5-phosphate (R02649, EC 2.7.2.8). Catalysed by acetylglutamate kinase: argB (AKL02_002860).
3. N-Acetyl-L-glutamate 5-phosphate => N-Acetyl-L-glutamate 5-semialdehyde. N-Acetyl-L-glutamate 5-semialdehyde + Orthophosphate + NADP+ <=> N-Acetyl-L-glutamate 5-phosphate + NADPH + H+ (R03443, EC 1.2.1.38). Catalysed by N-acetyl-gamma-glutamyl-phosphate reductase: AKL02_001950.
4. N-Acetyl-L-glutamate 5-semialdehyde => N-Acetylornithine. N-Acetylornithine + 2-Oxoglutarate <=> N-Acetyl-L-glutamate 5-semialdehyde + L-Glutamate (R02283, EC 2.6.1.11). Catalysed by acetylornithine/N-succinyldiaminopimelate aminotransferase: AKL02_005330.
5. N-Acetylornithine => L-Ornithine. N-Acetylornithine + H2O <=> Acetate + L-Ornithine (R00669, EC 3.5.1.16). Catalysed by acetylornithine deacetylase: argE (AKL02_015695), AKL02_016745. Alternatively: N-Acetylornithine + L-Glutamate <=> L-Ornithine + N-Acetyl-L-glutamate (R02282, EC 2.3.1.35). Catalysed by glutamate N-acetyltransferase / amino-acid N-acetyltransferase: argJ.

Leucine biosynthesis, 2-oxoisovalerate => 2-oxoisocaproate (module M00432, complete in this genome):
1. 3-Methyl-2-oxobutanoic acid + Acetyl-CoA => alpha-Isopropylmalate. alpha-Isopropylmalate + CoA <=> Acetyl-CoA + 3-Methyl-2-oxobutanoic acid + H2O (R01213, EC 2.3.3.13). Catalysed by 2-isopropylmalate synthase: AKL02_009835, AKL02_015355.
2. alpha-Isopropylmalate => (2R,3S)-3-Isopropylmalate. alpha-Isopropylmalate <=> 2-Isopropylmaleate + H2O (R03968, EC 4.2.1.33). Catalysed by 3-isopropylmalate/(R)-2-methylmalate dehydratase large subunit: leuC (AKL02_020350); 3-isopropylmalate/(R)-2-methylmalate dehydratase small subunit: leuD (AKL02_020355). Then: (2R,3S)-3-Isopropylmalate <=> 2-Isopropylmaleate + H2O (R04001, EC 4.2.1.33). Catalysed by 3-isopropylmalate/(R)-2-methylmalate dehydratase large subunit: leuC; 3-isopropylmalate/(R)-2-methylmalate dehydratase small subunit: leuD.
3. (2R,3S)-3-Isopropylmalate => 4-Methyl-2-oxopentanoate. (2R,3S)-3-Isopropylmalate + NAD+ <=> (2S)-2-Isopropyl-3-oxosuccinate + NADH + H+ (R04426, EC 1.1.1.85). Catalysed by 3-isopropylmalate dehydrogenase: leuB (AKL02_020380). Then: 4-Methyl-2-oxopentanoate + CO2 <=> (2S)-2-Isopropyl-3-oxosuccinate (R01652). Non-enzymatic.

Ectoine biosynthesis, aspartate => ectoine (module M00033, complete in this genome):
1. L-Aspartate => 4-Phospho-L-aspartate. ATP + L-Aspartate <=> ADP + 4-Phospho-L-aspartate (R00480, EC 2.7.2.4). Catalysed by aspartate kinase: AKL02_002655, AKL02_002725.
2. 4-Phospho-L-aspartate => L-Aspartate 4-semialdehyde. L-Aspartate 4-semialdehyde + Orthophosphate + NADP+ <=> 4-Phospho-L-aspartate + NADPH + H+ (R02291, EC 1.2.1.11). Catalysed by aspartate-semialdehyde dehydrogenase: AKL02_014030.
3. L-Aspartate 4-semialdehyde => L-2,4-Diaminobutanoate. L-Glutamate + L-Aspartate 4-semialdehyde <=> 2-Oxoglutarate + L-2,4-Diaminobutanoate (R06977, EC 2.6.1.76). Catalysed by diaminobutyrate-2-oxoglutarate transaminase: ectB (AKL02_002715).
4. L-2,4-Diaminobutanoate => N(gamma)-Acetyldiaminobutyrate. L-2,4-Diaminobutanoate + Acetyl-CoA <=> N(gamma)-Acetyldiaminobutyrate + CoA (R06978, EC 2.3.1.178). Catalysed by L-2,4-diaminobutyric acid acetyltransferase: ectA (AKL02_002710).
5. N(gamma)-Acetyldiaminobutyrate => Ectoine. N(gamma)-Acetyldiaminobutyrate <=> H2O + Ectoine (R06979, EC 4.2.1.108). Catalysed by L-ectoine synthase: AKL02_002720.

Isoleucine biosynthesis, pyruvate => 2-oxobutanoate (module M00535, partly present):
1. Pyruvate => (R)-2-Methylmalate. Reaction R07399. No gene is listed for this step.
2. (R)-2-Methylmalate => 2-Methylmaleate. (R)-2-Methylmalate <=> 2-Methylmaleate + H2O (R03896, EC 4.2.1.35). Catalysed by 3-isopropylmalate/(R)-2-methylmalate dehydratase large subunit: leuC; 3-isopropylmalate/(R)-2-methylmalate dehydratase small subunit: leuD.
3. 2-Methylmaleate => D-erythro-3-Methylmalate. 2-Methylmaleate + H2O <=> D-erythro-3-Methylmalate (R03898, EC 4.2.1.35). Catalysed by 3-isopropylmalate/(R)-2-methylmalate dehydratase large subunit: leuC; 3-isopropylmalate/(R)-2-methylmalate dehydratase small subunit: leuD.
4. D-erythro-3-Methylmalate => 2-Oxobutanoate. 2-Oxobutanoate + CO2 + NADH + H+ <=> D-erythro-3-Methylmalate + NAD+ (R00994, EC 1.1.1.85). Catalysed by 3-isopropylmalate dehydrogenase: leuB.

Further reactions:
* Links 2-Oxoglutarate + L-Phenylalanine and L-Glutamate + Phenylpyruvate. L-Phenylalanine + 2-Oxoglutarate <=> Phenylpyruvate + L-Glutamate (R00694, EC 2.6.1.1). Catalysed by aspartate aminotransferase: AKL02_014435; aspartate aminotransferase: AKL02_001425.
* Links 2-Oxoglutarate + L-Tyrosine and L-Glutamate + 3-(4-Hydroxyphenyl)pyruvate. L-Tyrosine + 2-Oxoglutarate <=> 3-(4-Hydroxyphenyl)pyruvate + L-Glutamate (R00734, EC 2.6.1.1). Catalysed by aspartate aminotransferase: AKL02_014435; aspartate aminotransferase: AKL02_001425.
* 2-Oxoglutarate => Succinyl-CoA. 2-Oxoglutarate + CoA + NAD+ <=> Succinyl-CoA + CO2 + NADH + H+ (R08549, EC 1.2.1.105). Catalysed by 2-oxoglutarate dehydrogenase E1 component: AKL02_005485; dihydrolipoyl dehydrogenase: lpdA (AKL02_005470), AKL02_006470, lpdA (AKL02_007890); 2-oxoglutarate dehydrogenase E2 component (dihydrolipoamide succinyltransferase): odhB (AKL02_005480).
* 2-Oxoadipate => Glutaryl-CoA. 2-Oxoadipate + CoA + NAD+ <=> Glutaryl-CoA + CO2 + NADH + H+ (R01933, EC 1.2.1.-). Catalysed by dihydrolipoyl dehydrogenase: lpdA, AKL02_006470; 2-oxoglutarate dehydrogenase E2 component (dihydrolipoamide succinyltransferase): odhB.
* Pyruvate => Acetyl-CoA. Pyruvate + CoA + NAD+ <=> Acetyl-CoA + CO2 + NADH + H+ (R00209, EC 1.2.1.104). Catalysed by pyruvate dehydrogenase E1 component subunit alpha: pdhA (AKL02_011555); pyruvate dehydrogenase E1 component subunit beta: AKL02_011560; pyruvate dehydrogenase E1 component: AKL02_015095; dihydrolipoyl dehydrogenase: lpdA, AKL02_006470; pyruvate dehydrogenase E2 component (dihydrolipoyllysine-residue acetyltransferase): AKL02_004565, AKL02_011565.
* 3-Methyl-2-oxobutanoic acid => 2-Methylpropanoyl-CoA. 3-Methyl-2-oxobutanoic acid + CoA + NAD+ <=> 2-Methylpropanoyl-CoA + CO2 + NADH + H+ (R01210, EC 1.2.1.25). Catalysed by dihydrolipoyl dehydrogenase: lpdA, AKL02_006470; 2-oxoisovalerate dehydrogenase E1 component: pdhA (AKL02_004560).
* 2-Oxobutanoate <=> (S)-2-Aminobutanoate. (S)-2-Aminobutanoate + 2-Oxoglutarate <=> 2-Oxobutanoate + L-Glutamate (R10991, EC 2.6.1.42). Catalysed by branched-chain amino acid aminotransferase: AKL02_013915, AKL02_018555, AKL02_020940.
* (S)-3-Methyl-2-oxopentanoic acid => (S)-2-Methylbutanoyl-CoA. (S)-3-Methyl-2-oxopentanoic acid + CoA + NAD+ <=> (S)-2-Methylbutanoyl-CoA + CO2 + NADH + H+ (R03171, EC 1.2.1.25). Catalysed by dihydrolipoyl dehydrogenase: lpdA, AKL02_006470; 2-oxoisovalerate dehydrogenase E1 component: pdhA.
* Oxaloacetate <=> L-Aspartate. L-Aspartate + 2-Oxoglutarate <=> Oxaloacetate + L-Glutamate (R00355, EC 2.6.1.1). Catalysed by aspartate aminotransferase: AKL02_014435; aspartate aminotransferase: AKL02_001425.
* alpha-Isopropylmalate => (2R,3S)-3-Isopropylmalate. (2R,3S)-3-Isopropylmalate <=> alpha-Isopropylmalate (R10170, EC 4.2.1.33). Catalysed by 3-isopropylmalate/(R)-2-methylmalate dehydratase large subunit: leuC; 3-isopropylmalate/(R)-2-methylmalate dehydratase small subunit: leuD.
* (2R,3S)-3-Isopropylmalate => 4-Methyl-2-oxopentanoate. (2R,3S)-3-Isopropylmalate + NAD+ <=> 4-Methyl-2-oxopentanoate + CO2 + NADH + H+ (R10052, EC 1.1.1.85). Catalysed by 3-isopropylmalate dehydrogenase: leuB.
* 4-Methyl-2-oxopentanoate <=> L-Leucine. L-Leucine + 2-Oxoglutarate <=> 4-Methyl-2-oxopentanoate + L-Glutamate (R01090, EC 2.6.1.42). Catalysed by branched-chain amino acid aminotransferase: AKL02_013915, AKL02_018555, AKL02_020940.
* 4-Methyl-2-oxopentanoate => 3-Methylbutanoyl-CoA. 4-Methyl-2-oxopentanoate + CoA + NAD+ <=> 3-Methylbutanoyl-CoA + CO2 + NADH + H+ (R01651, EC 1.2.1.25). Catalysed by dihydrolipoyl dehydrogenase: lpdA, AKL02_006470; 2-oxoisovalerate dehydrogenase E1 component: pdhA.
* L-Alanine <=> Pyruvate. L-Alanine + Glyoxylate <=> Pyruvate + Glycine (R00369, EC 2.6.1.44). Catalysed by alanine-glyoxylate transaminase / serine-glyoxylate transaminase / serine-pyruvate transaminase: AKL02_015700, AKL02_017520.
* 2-(2'-Methylthio)ethylmalic acid <=> 3-(2'-Methylthio)ethylmalic acid (R08620, EC 4.2.1.170). Catalysed by 3-isopropylmalate/(R)-2-methylmalate dehydratase large subunit: leuC.
* Links 2-Oxo-5-methylthiopentanoic acid and Homomethionine. 2-Oxo-5-methylthiopentanoic acid + L-Amino acid <=> Homomethionine + 2-Oxo acid (R08622, EC 2.6.1.-). Catalysed by branched-chain amino acid aminotransferase: AKL02_013915, AKL02_018555, AKL02_020940.
* 2-(3'-Methylthio)propylmalic acid <=> 3-(3'-Methylthio)propylmalic acid (R08624, EC 4.2.1.170). Catalysed by 3-isopropylmalate/(R)-2-methylmalate dehydratase large subunit: leuC.
* Links 2-Oxo-6-methylthiohexanoic acid and Dihomomethionine. 2-Oxo-6-methylthiohexanoic acid + L-Amino acid <=> Dihomomethionine + 2-Oxo acid (R08626, EC 2.6.1.-). Catalysed by branched-chain amino acid aminotransferase: AKL02_013915, AKL02_018555, AKL02_020940.
* 2-(4'-Methylthio)butylmalic acid <=> 3-(4'-Methylthio)butylmalic acid (R08628, EC 4.2.1.170). Catalysed by 3-isopropylmalate/(R)-2-methylmalate dehydratase large subunit: leuC.
* 2-(5'-Methylthio)pentylmalic acid <=> 3-(5'-Methylthio)pentylmalic acid (R08634, EC 4.2.1.170). Catalysed by 3-isopropylmalate/(R)-2-methylmalate dehydratase large subunit: leuC.
* 2-(6'-Methylthio)hexylmalic acid <=> 3-(6'-Methylthio)hexylmalic acid (R08641, EC 4.2.1.170). Catalysed by 3-isopropylmalate/(R)-2-methylmalate dehydratase large subunit: leuC.
* 2-(7'-Methylthio)heptylmalic acid <=> 3-(7'-Methylthio)heptylmalic acid (R08645, EC 4.2.1.170). Catalysed by 3-isopropylmalate/(R)-2-methylmalate dehydratase large subunit: leuC.

Modules complete in this genome:
* Valine/isoleucine biosynthesis, pyruvate => valine / 2-oxobutanoate => isoleucine (M00019)
* Ornithine biosynthesis, glutamate => ornithine (M00028)
* Ectoine biosynthesis, aspartate => ectoine (M00033)
* Citrate cycle, first carbon oxidation, oxaloacetate => 2-oxoglutarate (M00010)
* Citrate cycle, second carbon oxidation, 2-oxoglutarate => oxaloacetate (M00011)
* Leucine biosynthesis, 2-oxoisovalerate => 2-oxoisocaproate (M00432)
* Pyruvate oxidation, pyruvate => acetyl-CoA (M00307)
